SRR22360833_bin.12 (ParkinsonLab/Chicken_microbiome): ethanolamine utilization
Organism: an organism or community that the file does not name
18 reactions and 3 genes.

- ATP + Acetate <-> ADP + Acetylphosphate in the cytosol. ATP:acetate phosphotransferase (EC 2.7.2.1), encoded by k141_28652_2228_3424.
- NAD + Ethanol <-> H+ + NADH + Acetaldehyde in the cytosol. Ethanol:NAD+ oxidoreductase (EC 1.1.1.1), encoded by k141_72494_15860_14844.
- NAD + Glycerol <-> H+ + NADH + D-Glyceraldehyde in the cytosol. Glycerol:NAD+ oxidoreductase (EC 1.1.1.21, 1.1.1.139), encoded by k141_166731_14688_15521 or k141_72494_15860_14844.
- NAD + Retinol <-> H+ + NADH + Retinal in the cytosol. Retinol:NAD+ oxidoreductase (EC 1.1.1.1), encoded by k141_72494_15860_14844.
- H+ + NADH + Propanal <-> NAD + Optal in the cytosol. Propane-1,3-diol:NAD+ 1-oxidoreductase (EC 1.1.1.1), encoded by k141_72494_15860_14844.
- NAD + 2-phenylethanol <-> H+ + NADH + alpha-Tolualdehyde in the cytosol. Phenylethylalcohol:NAD+ oxidoreductase (EC 1.1.1.1), encoded by k141_72494_15860_14844.
- NAD + Tyrosol <-> H+ + NADH + 4-Hydroxyphenylacetaldehyde in the cytosol. 4-Hydroxyphenylethanol:NAD+ oxidoreductase (EC 1.1.1.1), encoded by k141_72494_15860_14844.
- NAD + 5beta-Cholestane-3alpha,7alpha,26-triol <-> H+ + NADH + 3alpha,7alpha-Dihydroxy-5beta-cholestan-26-al in the cytosol. rxn03282 (EC 1.1.1.1), encoded by k141_72494_15860_14844.
- NAD + 3,4-Dihydroxyphenylethyleneglycol <-> H+ + NADH + 3,4-Dihydroxymandelaldehyde in the cytosol. 3,4-Dihydroxyphenylethyleneglycol:NAD+ oxidoreductase (EC 1.1.1.1), encoded by k141_72494_15860_14844.
- NAD + Isoamyl alcohol <-> H+ + NADH + 3-Methylbutanal in the cytosol. 3-Methylbutanol:NAD(P) oxidoreductase (EC 1.1.1.1), encoded by k141_72494_15860_14844.
- NAD + 1-Naphthalenemethanol <-> H+ + NADH + 1-Naphthaldehyde in the cytosol. 1-hydroxymethylnaphthalene:NAD+ oxidoreductase (EC 1.1.1.1), encoded by k141_72494_15860_14844.
- NAD + (2-Naphthyl)methanol <-> H+ + NADH + 2-Naphthaldehyde in the cytosol. (2-naphthyl)methanol:NAD+ oxidoreductase (EC 1.1.1.1), encoded by k141_72494_15860_14844.
- H+ + NADH + Chloral hydrate -> H2O + NAD + Trichloroethanol in the cytosol. Trichloroethanol:NAD+ oxidoreductase (EC 1.1.1.1), encoded by k141_72494_15860_14844.
- H+ + NADH + Aldophosphamide <-> NAD + Alcophosphamide in the cytosol. alcophosphamide:NAD+ oxidoreductase (EC 1.1.1.1), encoded by k141_72494_15860_14844.
- NAD + 2-Phenyl-1,3-propanediol monocarbamate <-> H+ + NADH + 3-Carbamoyl-2-phenylpropionaldehyde in the cytosol. 2-phenyl-1,3-propanediol monocarbamate:NAD+ oxidoreductase (EC 1.1.1.1), encoded by k141_72494_15860_14844.
- NAD + 4-Hydroxy-5-phenyltetrahydro-1,3-oxazin-2-one <-> H+ + NADH + 5-Phenyl-1,3-oxazinane-2,4-dione in the cytosol. 4-hydroxy-5-phenyltetrahydro-1,3-oxazin-2-one:NAD+ oxidoreductase (EC 1.1.1.1), encoded by k141_72494_15860_14844.
- NAD + trans-3-Chloro-2-propene-1-ol <-> H+ + NADH + 3-Chloroallyl aldehyde in the cytosol. trans-3-Chloro-2-propene-1-ol:NAD+ oxidoreductase (EC 1.1.1.1), encoded by k141_72494_15860_14844.
- NAD + cis-3-Chloro-2-propene-1-ol <-> H+ + NADH + cis-3-Chloroallyl aldehyde in the cytosol. cis-3-Chloro-2-propene-1-ol:NAD+ oxidoreductase (EC 1.1.1.1), encoded by k141_72494_15860_14844.

Genes: k141_28652_2228_3424, k141_72494_15860_14844, k141_166731_14688_15521